One subsystem of Skeletal Muscle ['T1(81375)'] (ACabbia/tissueModels-distance), a genome-scale metabolic model of an organism or community that the file does not name: 20 reactions.
The model file names no subsystems; reactions are grouped by the subsystem or pathway that their identifiers have in BiGG, VMH, KEGG or MetaCyc, so a group may be only a fragment of its pathway.

- N-acetylneuraminate [cytoplasm] => N-acetylneuraminate [nucleus]. N-acetylneuraminate nuclear import, no gene assigned.
- CMP-N-acetyl-beta-neuraminate(2-) [nucleus] => CMP-N-acetyl-beta-neuraminate(2-) [cytoplasm]. CMP-Sia nuclear export, no gene assigned.
- CTP(4-) [cytoplasm] <=> CTP(4-) [nucleus]. CTP diffusion in nucleus, no gene assigned.
- dCTP [cytoplasm] <=> dCTP [nucleus]. dCTP diffusion in nucleus, no gene assigned.
- dUDP(3-) [cytoplasm] <=> dUDP(3-) [nucleus]. dUDP nuclear transport, no gene assigned.
- dUMP(2-) [cytoplasm] <=> dUMP(2-) [nucleus]. dUMP nuclear transport, no gene assigned.
- 2'-deoxyuridine [cytoplasm] <=> 2'-deoxyuridine [nucleus]. deoxyuridine  transport in nucleus, no gene assigned.
- hydrogen peroxide [cytoplasm] <=> hydrogen peroxide [nucleus]. hydrogen peroxide nuclear transport, no gene assigned.
- H2O [nucleus] <=> H2O [cytoplasm]. H2O transport, nuclear, no gene assigned.
- myo-inositol 1,3,4,5,6-pentakisphosphate(10-) [cytoplasm] <=> myo-inositol 1,3,4,5,6-pentakisphosphate(10-) [nucleus]. inositol 1,3,4,5,6-pentakisphosphate nuclear transport (diffusion), no gene assigned.
- myo-inositol hexakisphosphate(12-) [cytoplasm] <=> myo-inositol hexakisphosphate(12-) [nucleus]. inositol hexakisphosphate nuclear transport (diffusion), no gene assigned.
- ammonium [cytoplasm] <=> ammonium [nucleus]. ammonia nuclear transport, no gene assigned.
- superoxide [cytoplasm] <=> superoxide [nucleus]. superoxide anion transport via diffusion (nucleus), no gene assigned.
- dioxygen [cytoplasm] <=> dioxygen [nucleus]. O2 nuclear transport, no gene assigned.
- 1-phosphatidyl-1D-myo-inositol(1-) [cytoplasm] <=> 1-phosphatidyl-1D-myo-inositol(1-) [nucleus]. phosphatidylinositol nuclear transport (diffusion), no gene assigned.
- 1-phosphatidyl-1D-myo-inositol 4,5-bisphosphate [cytoplasm] <=> 1-phosphatidyl-1D-myo-inositol 4,5-bisphosphate [nucleus]. phosphatidylinositol 4,5-bisphosphate nuclear transport (diffusion), no gene assigned.
- 1-phosphatidyl-1D-myo-inositol 4-phosphate(3-) [cytoplasm] <=> 1-phosphatidyl-1D-myo-inositol 4-phosphate(3-) [nucleus]. phosphatidylinositol 4-phosphate nuclear transport (diffusion), no gene assigned.
- phosphate [nucleus] <=> phosphate [cytoplasm]. phosphate transport, nuclear, no gene assigned.
- diphosphate(3-) [cytoplasm] <=> diphosphate(3-) [nucleus]. Transport reaction, no gene assigned.
- gamma-aminobutyric acid [cytoplasm] => gamma-aminobutyric acid [nucleus]. transport of GABA, no gene assigned.

Subsystem: Transport, Nuclear